Pathway: Pantothenate and CoA biosynthesis - Bordetella parapertussis Bpp5
KEGG pathway bpar00770
Organism: Bordetella parapertussis Bpp5 (Prokaryotes > Bacteria > Betaproteobacteria > Bordetella)
Genes are placed on KEGG's reference pathway by orthology. The organism may not use every step.
Only part of this genome's gene assignments is listed here.
Class: Metabolism > Metabolism of cofactors and vitamins

Pantothenate biosynthesis, valine/L-aspartate => pantothenate (module M00119, complete in this genome)
Step 1: L-Valine <=> 3-Methyl-2-oxobutanoic acid. L-Valine + 2-Oxoglutarate <=> 3-Methyl-2-oxobutanoic acid + L-Glutamate (R01214, EC 2.6.1.42). Catalysed by branched-chain amino acid aminotransferase: ilvE (BN117_1114), BN117_3305.
Step 2: 3-Methyl-2-oxobutanoic acid => 2-Dehydropantoate. 5,10-Methylenetetrahydrofolate + 3-Methyl-2-oxobutanoic acid + H2O <=> Tetrahydrofolate + 2-Dehydropantoate (R01226, EC 2.1.2.11). Catalysed by 3-methyl-2-oxobutanoate hydroxymethyltransferase: panB (BN117_4166).
Step 3: 2-Dehydropantoate <=> (R)-Pantoate. Reaction R02472.
Step 4: New starting compound: L-Aspartate => beta-Alanine. L-Aspartate <=> beta-Alanine + CO2 (R00489, EC 4.1.1.11). Catalysed by aspartate 1-decarboxylase: panD (BN117_2964).
Step 5: (R)-Pantoate + beta-Alanine => Pantothenate. ATP + (R)-Pantoate + beta-Alanine <=> AMP + Diphosphate + Pantothenate (R02473, EC 6.3.2.1). Catalysed by pantoate--beta-alanine ligase: panC (BN117_4039).

Further reactions
* D-4'-Phosphopantothenate => (R)-4'-Phosphopantothenoyl-L-cysteine. CTP + D-4'-Phosphopantothenate + L-Cysteine <=> CMP + Diphosphate + (R)-4'-Phosphopantothenoyl-L-cysteine (R04231, EC 6.3.2.5). Catalysed by phosphopantothenoylcysteine decarboxylase / phosphopantothenate---cysteine ligase: dfp (BN117_2050).
* (R)-4'-Phosphopantothenoyl-L-cysteine => Pantetheine 4'-phosphate. (R)-4'-Phosphopantothenoyl-L-cysteine <=> Pantetheine 4'-phosphate + CO2 (R03269, EC 4.1.1.36). Catalysed by phosphopantothenoylcysteine decarboxylase / phosphopantothenate---cysteine ligase: dfp.
* Pantetheine 4'-phosphate <=> Dephospho-CoA. ATP + Pantetheine 4'-phosphate <=> Diphosphate + Dephospho-CoA (R03035, EC 2.7.7.3). Catalysed by pantetheine-phosphate adenylyltransferase: coaD (BN117_0886).
* Dephospho-CoA => CoA. ATP + Dephospho-CoA <=> ADP + CoA (R00130, EC 2.7.1.24). Catalysed by dephospho-CoA kinase: coaE (BN117_4035).
* 3-Aminopropanal => beta-Alanine. 3-Aminopropanal + NAD+ + H2O <=> beta-Alanine + NADH + H+ (R00904, EC 1.2.1.3). Catalysed by aldehyde dehydrogenase (NAD+): BN117_4512.
* CoA + Apo-[acyl-carrier protein] => Acyl-carrier protein + Adenosine 3',5'-bisphosphate. CoA + Apo-[acyl-carrier protein] <=> Adenosine 3',5'-bisphosphate + Acyl-carrier protein (R01625, EC 2.7.8.7). Catalysed by holo-[acyl-carrier protein] synthase: acpS (BN117_3097).
* Pyruvate => (S)-2-Acetolactate. (S)-2-Acetolactate + CO2 <=> 2 Pyruvate (R00226, EC 2.2.1.6). Catalysed by acetolactate synthase I/III small subunit: ilvH (BN117_3399).
* (S)-2-Acetolactate => (R)-2,3-Dihydroxy-3-methylbutanoate. (R)-2,3-Dihydroxy-3-methylbutanoate + NADP+ <=> (S)-2-Acetolactate + NADPH + H+ (R04439, EC 1.1.1.86). Catalysed by ketol-acid reductoisomerase: ilvC (BN117_3398).
* (R)-2,3-Dihydroxy-3-methylbutanoate => 3-Methyl-2-oxobutanoic acid. (R)-2,3-Dihydroxy-3-methylbutanoate <=> 3-Methyl-2-oxobutanoic acid + H2O (R04441, EC 4.2.1.9). Catalysed by dihydroxy-acid dehydratase: ilvD (BN117_0426), ilvD (BN117_0914).
* 5,6-Dihydrouracil => 3-Ureidopropionate. 5,6-Dihydrouracil + H2O <=> 3-Ureidopropionate (R02269, EC 3.5.2.2). Catalysed by dihydropyrimidinase: BN117_3525.

Modules complete in this genome
* Valine/isoleucine biosynthesis, pyruvate => valine / 2-oxobutanoate => isoleucine (M00019)
* Pantothenate biosynthesis, valine/L-aspartate => pantothenate (M00119)
